Lysine metabolism in Escherichia coli 2865200
Subsystem of AGORA2 Escherichia coli 2865200, a genome-scale metabolic model of Escherichia coli 2865200, version 2.01. It holds 22 reactions and 25 genes.

- N2-Acetyl-L-aminoadipyl-delta-phosphate + NADPH => N2-Acetyl-L-aminoadipate semialdehyde + NADP+ + phosphate in the cytosol. Lysine biosynthesis AAA pathway 2/AcetylCoA to Lysine, encoded by WP_000799956.1 or WP_001289165.1 or EC2865200_RS07470.
- H2O + Lysopine + NADP+ <=> H+ + L-lysine + NADPH + Pyruvate in the cytosol. N2-(D-1-carboxylethyl)-L-lysine:NADP+ oxidoreductase (L-lysine-forming), encoded by EC2865200_RS22435 or WP_001295331.1.
- Carbamoyl phosphate + L-lysine <=> H+ + Homocitrulline + phosphate in the cytosol. Formation of Homocitrulline, encoded by WP_001571547.1.
- L-lysine <=> (3S)-3,6-Diaminohexanoate in the cytosol. Lysine 2,3-aminomutase (EC 5.4.3.2), encoded by EC2865200_RS03765.
- H+ + L-lysine => 1,5-Diaminopentane + CO2 in the cytosol. lysine decarboxylase (EC 4.1.1.18), encoded by (EC2865200_RS02780 or WP_001295380.1 or WP_001584215.1) or EC2865200_RS03840 or EC2865200_RS23690.
- 1,5-Diaminopentane + 2-Oxoglutarate => L-glutamate + H2O + H+ + Piperideine in the cytosol. Cadaverine aminotranferase, no gene assigned.
- 5-Aminopentanoate + 2-Oxoglutarate <=> L-glutamate + 5-Oxopentanoate in the cytosol. 5-aminopentanoate:2-oxoglutarate aminotransferase (EC 2.6.1.48), no gene assigned.
- 2-Oxoglutarate + N-Succinyl-LL-2,6-diaminoheptanedioate <=> L-glutamate + N-Succinyl-2-L-amino-6-oxoheptanedioate in the cytosol. succinyldiaminopimelate transaminase (EC 2.6.1.17), encoded by 1116026.3.3641_8.peg.
- H2O + NAD+ + 5-Oxopentanoate <=> Glutarate + 2 H+ + NADH in the cytosol. glutarate-semialdehyde:NAD+ oxidoreductase (EC 1.2.1.20), no gene assigned.
- ATP + CoA + Glutarate => ADP + glutaryl-CoA(5-) + phosphate in the cytosol. glutaryl-CoA synthetase (EC 6.2.1.6), no gene assigned.
- 2 H2O + NAD+ + Piperideine => 5-Aminopentanoate + H+ + NADH in the cytosol. Piperideine dehydrogenase (EC 1.5.1), no gene assigned.
- L-lysine <=> D-lysine in the cytosol. Lysine racemase, encoded by EC2865200_RS12655 or EC2865200_RS05210.
- D-lysine <=> 2,5-Diaminohexanoate in the cytosol. D-2,6-Diaminohexanoic acid 5,6-aminomutase, encoded by WP_000045305.1.
- L-Aspartate 4-semialdehyde + Pyruvate <=> 4-hydroxy-tetrahydrodipicolinate + H2O + H+ in the cytosol. 4-hydroxy-tetrahydrodipicolinate synthase, encoded by 1116026.3.2760.peg.
- 4-hydroxy-tetrahydrodipicolinate + H+ + NADH <=> H2O + NAD+ + 2,3,4,5-Tetrahydrodipicolinate in the cytosol. 4-hydroxy-tetrahydrodipicolinate reductase, encoded by 1116026.3.25.peg.
- H2O + Succinyl-CoA + 2,3,4,5-Tetrahydrodipicolinate => CoA + N-Succinyl-2-L-amino-6-oxoheptanedioate in the cytosol. tetrahydrodipicolinate succinylase (EC 2.3.1.117), encoded by 1116026.3.174.peg.
- H2O + N6-Acetyl-LL-2,6-diaminoheptanedioate <=> LL-2,6-Diaminoheptanedioate + Acetate in the cytosol. N-acetyl-L,L-diaminopimelate deacetylase (EC 3.5.1.47), encoded by 1116026.3.4181_17.peg.
- LL-2,6-Diaminoheptanedioate <=> meso-2,6-Diaminoheptanedioate in the cytosol. diaminopimelate epimerase (EC 5.1.1.7), encoded by WP_001160654.1 or EC2865200_RS05380.
- meso-2,6-Diaminoheptanedioate + H+ => CO2 + L-lysine in the cytosol. diaminopimelate decarboxylase (EC 4.1.1.20), encoded by 1116026.3.2414_21.peg.
- S-Adenosyl-L-methionine + Peptidyl-L-lysine => Protein N6-Methyl-L-Lysine + S-Adenosyl-L-homocysteine in the cytosol. HMR 6975 (EC 2.1.1.43), encoded by EC2865200_RS13160.
- Protein N6-Methyl-L-Lysine + S-Adenosyl-L-methionine => Protein N6,N6-dimethyl-L-lysine + S-Adenosyl-L-homocysteine in the cytosol. S-Adenosyl-L-Methionine:Cytochrome-C-L-Lysine N6-Methyltransferase (EC 2.1.1.43), encoded by EC2865200_RS13160.
- H2O + N-Succinyl-LL-2,6-diaminoheptanedioate => LL-2,6-Diaminoheptanedioate + Succinate in the cytosol. succinyl-diaminopimelate desuccinylase (EC 3.5.1.18), encoded by 1116026.3.2751.peg.

Genes: 1116026.3.25.peg, 1116026.3.2760.peg, WP_000799956.1, WP_001289165.1, EC2865200_RS07470, EC2865200_RS22435, WP_001295331.1, WP_000045305.1, 1116026.3.4181_17.peg, 1116026.3.2414_21.peg, WP_001160654.1, EC2865200_RS05380, WP_001571547.1, EC2865200_RS13160, EC2865200_RS03765, EC2865200_RS02780, WP_001295380.1, WP_001584215.1, EC2865200_RS03840, EC2865200_RS23690, EC2865200_RS12655, EC2865200_RS05210, 1116026.3.2751.peg, 1116026.3.3641_8.peg, 1116026.3.174.peg